AGORA2 Lactobacillus crispatus FB049 03: Folate metabolism
Organism: Lactobacillus crispatus FB049 03
14 reactions and 15 genes.
Reactions are grouped by the subsystem they have in other AGORA2 strains.

- 5-formyltetrahydrofolate(2-) + L-glutamate ⇌ proton + N-Formyl-L-glutamate + 5,6,7,8-Tetrahydrofolate in the cytoplasm. 5-Formyltetrahydrofolate:L-glutamate N-formiminotransferase, encoded by HMPREF9250_RS03615 or WP_005723146.1.
- 7,8-Dihydrofolate + proton + Nicotinamide adenine dinucleotide phosphate - reduced ⇌ Nicotinamide adenine dinucleotide phosphate + 5,6,7,8-Tetrahydrofolate in the cytoplasm. Dihydrofolate Reductase (EC 1.5.1.3), encoded by 883094.3.1222_12.peg.
- ATP + L-glutamate + 5,6,7,8-Tetrahydrofolate → ADP + proton + hydrogenphosphate + Tetrahydrofolyl-[Glu](2) in the cytoplasm. TetrahydrofolateL-glutamate gamma-ligase (ADP-forming) (EC 6.3.2.17), encoded by 883094.3.147_11_19.peg.
- ATP + Formate + 5,6,7,8-Tetrahydrofolate → 10-Formyltetrahydrofolate + ADP + hydrogenphosphate in the cytoplasm. Formate-Tetrahydrofolate Ligase (EC 6.3.2.17), encoded by HMPREF9250_RS04965 or WP_005719625.1.
- 10-Formyltetrahydrofolate + ATP + 4 L-glutamate → 10-formyltetrahydrofolate-[Glu](5) + ADP + 3 Water + proton + hydrogenphosphate in the cytoplasm. Folylpolyglutamate Synthetase (10Fthf) (EC 6.3.2.17), encoded by HMPREF9250_RS00725 and HMPREF9250_RS00725.
- Water + 5,10-Methenyltetrahydrofolate ⇌ 10-Formyltetrahydrofolate + proton in the cytoplasm. Methenyltetrahydrofolate Cyclohydrolase (EC 3.5.4.9), encoded by HMPREF9250_RS04965 or WP_005719625.1 or (HMPREF9250_RS03565 and HMPREF9250_RS03565).
- 5-Formiminotetrahydrofolate + L-glutamate ⇌ N-Formimidoyl-L-glutamate + proton + 5,6,7,8-Tetrahydrofolate in the cytoplasm. Glutamate formiminotransferase (EC 2.1.2.5) @ Glutamate formyltransferase, encoded by WP_005723146.1 or HMPREF9250_RS03615.
- 7,8-dihydroneopterin 3-triphosphate(4-) + 3 Water → Dihydroneopterin + 2 proton + 3 hydrogenphosphate in the cytoplasm. alkaline phosphatase (Dihydroneopterin) (EC 3.1.3.1), encoded by WP_005728521.1 or WP_005720147.1.
- meso-2,6-Diaminoheptanedioate + Water + Nicotinamide adenine dinucleotide phosphate ⇌ proton + L-2-Amino-6-oxopimelate + Nicotinamide adenine dinucleotide phosphate - reduced + Ammonium in the cytoplasm. Meso-diaminopimelate D-dehydrogenase (EC 1.4.1.16), encoded by 883094.3.84.peg.
- ATP + Dihydropteroate + L-glutamate → ADP + 7,8-Dihydrofolate + proton + hydrogenphosphate in the cytoplasm. dihydrofolate synthase (EC 6.3.2.12), encoded by 883094.3.147_11_19.peg.
- 7,8-Dihydrofolate + Nicotinamide adenine dinucleotide phosphate ⇌ Folate + Nicotinamide adenine dinucleotide phosphate - reduced in the cytoplasm. dihydrofolate reductase (EC 1.5.1.3), encoded by WP_005720144.1 or HMPREF9250_RS05985.
- 5-formyltetrahydrofolate(2-) + ATP → ADP + 5,10-Methenyltetrahydrofolate + hydrogenphosphate in the cytoplasm. 5-Formethyltetrahydrofolate Cyclo-Ligase (EC 6.3.3.2), encoded by WP_005722218.1 or HMPREF9250_RS07730.
- 5,10-Methylenetetrahydrofolate + Nicotinamide adenine dinucleotide phosphate ⇌ 5,10-Methenyltetrahydrofolate + Nicotinamide adenine dinucleotide phosphate - reduced in the cytoplasm. Methylenetetrahydrofolate Dehydrogenase (NADP) (EC 1.5.1.5), encoded by HMPREF9250_RS03565 and HMPREF9250_RS03565.
- 5-Methyltetrahydrofolate + Nicotinamide adenine dinucleotide phosphate ⇌ 2 proton + 5,10-Methylenetetrahydrofolate + Nicotinamide adenine dinucleotide phosphate - reduced in the cytoplasm. methylenetetrahydrofolate reductase NADPH2 (EC 1.5.1.20), no gene assigned.

Genes: HMPREF9250_RS03615, WP_005723146.1, WP_005728521.1, WP_005720147.1, 883094.3.84.peg, WP_005720144.1, HMPREF9250_RS05985, 883094.3.1222_12.peg, 883094.3.147_11_19.peg, HMPREF9250_RS00725, WP_005722218.1, HMPREF9250_RS07730, HMPREF9250_RS04965, WP_005719625.1, HMPREF9250_RS03565